Organism: Saccharomyces cerevisiae S288C
Source: YMDB

Reactions of these enzymes among the pathway's metabolites
1. PA(12:0/15:0) + Hydrogen Ion + Cytidine triphosphate => Pyrophosphate + CDP-DG(12:0/15:0); enzyme: Phosphatidate cytidylyltransferase (CDS1), Phosphatidate cytidylyltransferase, mitochondrial (TAM41)
2. CDP-DG(12:0/15:0) + Glycerol 3-phosphate => PGP(16:0/16:0) + Hydrogen Ion + Cytidine monophosphate; enzyme: CDP-diacylglycerol--glycerol-3-phosphate 3-phosphatidyltransferase (PGS1)
3. PGP(16:0/16:0) + water => phosphate + PG(16:0/16:0); enzyme: Phosphatidylglycerophosphatase GEP4, mitochondrial (GEP4)
4. PG(16:0/16:0) + CDP-DG(15:1(9Z)/24:0) => Cytidine monophosphate + Hydrogen Ion + CL(12:0/15:0/15:1(9Z)/24:0); enzyme: Cardiolipin synthase (CRD1)
5. CL(12:0/15:0/15:1(9Z)/24:0) => 1-MLCL(0:0/12:0/15:0/15:1(9Z)); enzyme: Cld1p (N1P9W4)
6. 2-MLCL(12:0/15:0/15:1(9Z)/0:0) => CL(12:0/15:0/15:1(9Z)/24:0); enzyme: Taz1p (N1NWI7)

Proteins
Probable 1-acyl-sn-glycerol-3-phosphate acyltransferase (SLC1, YDL052C, P33333); Glycerol-3-phosphate O-acyltransferase 1 (GPT1, YBL011W, P32784); Glycerol-3-phosphate O-acyltransferase 2 (GPT2, YKR067W, P36148); Lysophospholipid acyltransferase (ALE1, YOR175C, Q08548); CDP-diacylglycerol--glycerol-3-phosphate 3-phosphatidyltransferase (PGS1, YCL004W, P25578); Phosphatidate cytidylyltransferase (CDS1, YBR029C, P38221); Cardiolipin synthase (CRD1, YDL142C, Q07560); Lipase 5 (TGL5, YOR081C, Q12043); Lipase 4 (TGL4, YKR089C, P36165); Phosphatidylglycerophosphatase GEP4, mitochondrial (GEP4, YHR100C, P38812); Taz1p (N1NWI7); Cld1p (N1P9W4); Mitochondrial distribution and morphology protein 35 (MDM35, YKL053C-A, O60200); Mitochondrial distribution and morphology protein 10 (MDM10, YAL010C, P18409); Maintenance of mitochondrial morphology protein 1 (MMM1, YLL006W, P41800); Mitochondrial distribution and morphology protein 34 (MDM34, YGL219C, P53083); Phosphatidate cytidylyltransferase, mitochondrial (TAM41, YGR046W, P53230); Protein UPS1, mitochondrial (UPS1, YLR193C, Q05776); Lysophosphatidic acid:oleoyl-CoA acyltransferase 1 (LOA1, YPR139C, Q06508); Mitochondrial distribution and morphology protein 12 (MDM12, YOL009C, Q92328)

Metabolites
Coenzyme A; Glycerol 3-phosphate; Pyrophosphate; LPA(16:0/0:0); Cytidine triphosphate; Palmityl-CoA; Dihydroxyacetone phosphate; Cytidine monophosphate; NADPH; NADP; hexadec-2-enoyl-CoA; palmitoyl-CoA; hydron; water; phosphate; PA(16:0/16:1(9Z)); CL(12:0/15:0/15:1(9Z)/24:0); 1-MLCL(0:0/12:0/15:0/15:1(9Z)); 2-MLCL(12:0/15:0/15:1(9Z)/0:0); CDP-DG(12:0/15:0); CDP-DG(15:1(9Z)/24:0); PA(12:0/15:0); PGP(16:0/16:0); PG(16:0/16:0); Glycerone phosphate

Pathway: Cardiolipin Biosynthesis CL(12:0/15:0/15:1(9Z)/24:0) (PW006850)